One subsystem of AGORA2 Acinetobacter baumannii OIFC189, a genome-scale metabolic model of Acinetobacter baumannii OIFC189, version 2.01: 7 reactions and 8 genes.

1. N-acetylglutamate synthase, EC 2.3.1.1
   Acetyl-CoA + L-glutamate => N-acetyl-L-glutamate(2-) + CoA + H+  (cytosol)
   Genes: 903894.3.2784_1.peg or 903894.3.3406_19_1.peg or 903894.3.3406_19_1.peg or 903894.3.495_1.peg

2. Acetylornithine deacetylase, reversible, EC 3.5.1.14, 3.5.1.16
   N(2)-acetyl-L-ornithine + H2O <=> Acetate + Ornithine  (cytosol)
   Genes: 903894.3.1102_8.peg or 903894.3.2384_10.peg or 903894.3.2528_14.peg

3. ornithine carbamoyltransferase, EC 2.1.3.3
   Carbamoyl phosphate + Ornithine <=> L-citrulline + H+ + phosphate  (cytosol)
   Genes: 903894.3.1153_21.peg

4. Ornithine Decarboxylase, EC 4.1.1.17
   H+ + Ornithine => CO2 + Putrescine  (cytosol)

5. Spermidine Synthase, EC 2.5.1.16
   S-Adenosylmethioninamine + Putrescine => 5-Methylthioadenosine + H+ + Spermidine  (cytosol)

6. N-acetyl-g-glutamyl-phosphate reductase, EC 1.2.1.38
   2-acetamido-5-oxopentanoate + NADP+ + phosphate <=> N-acetyl-L-gamma-glutamyl phosphate(3-) + H+ + NADPH  (cytosol)
   Genes: 903894.3.3587.peg

7. L-Glutamate 5-Semialdehyde Dehydratase (Spontaneous)
   L-Glutamate 5-semialdehyde => 1-Pyrroline-5-carboxylate + H2O + H+  (cytosol)

Genes: 903894.3.2784_1.peg, 903894.3.3406_19_1.peg, 903894.3.495_1.peg, 903894.3.1102_8.peg, 903894.3.2384_10.peg, 903894.3.2528_14.peg, 903894.3.3587.peg, 903894.3.1153_21.peg

Subsystem: Urea cycle